One subsystem of AGORA2 Bartonella quintana Toulouse, a genome-scale metabolic model of Bartonella quintana Toulouse, version 2.01: 11 reactions and 10 genes.

- D-Erythrose 4-phosphate + Water + Phosphoenolpyruvate => 2-Dehydro-3-deoxy-D-arabino-heptonate 7-phosphate + hydrogenphosphate in the cytosol. 3-deoxy-D-arabino-heptulosonate 7-phosphate synthetase (EC 4.1.2.15), encoded by 283165.6.peg.821.
- 2-Dehydro-3-deoxy-D-arabino-heptonate 7-phosphate => 3-Dehydroquinate + hydrogenphosphate in the cytosol. 3-dehydroquinate synthase (EC 4.2.3.4), encoded by 283165.6.peg.1624.
- 3-Dehydroquinate => 3-Dehydroshikimate + Water in the cytosol. 3-dehydroquinate dehydratase, irreversible (EC 4.2.1.10), encoded by 283165.6.peg.141.
- 3-Dehydroshikimate + proton + Nicotinamide adenine dinucleotide phosphate - reduced <=> Nicotinamide adenine dinucleotide phosphate + Shikimate in the cytosol. shikimate dehydrogenase (EC 1.1.1.25), encoded by 283165.6.peg.3.
- ATP + Shikimate => ADP + proton + Shikimate 5-phosphate in the cytosol. shikimate kinase (EC 2.7.1.71), encoded by 283165.4.1461_1.peg.
- Phosphoenolpyruvate + Shikimate 5-phosphate <=> 5-O-(1-Carboxyvinyl)-3-phosphoshikimate + hydrogenphosphate in the cytosol. 3-phosphoshikimate 1-carboxyvinyltransferase (EC 2.5.1.19), encoded by 283165.4.98.peg.
- 5-O-(1-Carboxyvinyl)-3-phosphoshikimate => chorismate + hydrogenphosphate in the cytosol. chorismate synthase (EC 4.2.3.5), encoded by 283165.4.399.peg.
- chorismate => Prephenate in the cytosol. chorismate mutase (EC 5.4.99.5), encoded by 283165.4.1410_10.peg.
- L-Arogenate + Oxaloacetate <=> L-aspartate + Prephenate in the cytosol. L-arogenate:2-oxoglutarate aminotransferase (EC 2.6.1.57), encoded by 283165.4.1000_17_21.peg or 283165.4.1000_17_21.peg.
- proton + Prephenate => Carbon dioxide + Water + keto-phenylpyruvate in the cytosol. prephenate dehydratase (EC 4.2.1.51), encoded by 283165.4.253_13.peg.
- 2-Oxoglutarate + L-phenylalanine <=> L-glutamate + keto-phenylpyruvate in the cytosol. Phenylalanine Transaminase (EC 2.6.1.1, 2.6.1.42, 2.6.1.5, 2.6.1.57, 2.6.1.58, 2.6.1.9), encoded by 283165.4.1000_17_21.peg or 283165.4.1000_17_21.peg.

Genes: 283165.4.1410_10.peg, 283165.4.399.peg, 283165.6.peg.821, 283165.6.peg.1624, 283165.6.peg.141, 283165.4.1000_17_21.peg, 283165.4.253_13.peg, 283165.4.98.peg, 283165.6.peg.3, 283165.4.1461_1.peg

Subsystem: Phenylalanine metabolism